One subsystem of curated_model_2017_09_19_14:51:44 (gulermalaria/iPfal17_curation), a genome-scale metabolic model of an organism or community that the file does not name: 3 reactions and 5 genes.
The model file names no subsystems; reactions are grouped by the subsystem or pathway that their identifiers have in BiGG, VMH, KEGG or MetaCyc, so a group may be only a fragment of its pathway.

1. D-Lactaldehyde:NAD+ 1-oxidoreductase, EC 1.1.1.78, 1.1.1.79
   H + Methylglyoxal + Nicotinamide adenine dinucleotide phosphate reduced ⇌ D_Lactaldehyde + NADP+  (cytoplasm)
   Genes: MAL13P1_324

2. hydroxyacylglutathione hydrolase, EC 3.1.2.6
   H2O + R S Lactoylglutathione → Reduced_glutathione + H + D_Lactate  (cytoplasm)
   Genes: PFD0311w or PFL0285w

3. lactoylglutathione lyase, EC 4.4.1.5
   Reduced_glutathione + Methylglyoxal → R S Lactoylglutathione  (cytoplasm)
   Genes: PF11_0145 or PFF0230c

Subsystem: Methylglyoxal Metabolism